De Novo Triacylglycerol Biosynthesis TG(22:1(13Z)/18:2(9Z,12Z)/24:1(15Z)) (SMP0023610, PW024485)

Organism: Homo sapiens
Category: Metabolic

Reactions:
1. NADH + Dihydroxyacetone phosphate + Hydrogen Ion => NAD + Glycerol 3-phosphate; catalysed by Glycerol-3-phosphate dehydrogenase [NAD(+)], cytoplasmic (GPD1)
2. Glycerol 3-phosphate + Erucoyl-CoA => Coenzyme A + LPA(22:1(13Z)/0:0); catalysed by Glycerol-3-phosphate acyltransferase 1, mitochondrial (GPAM)
3. Linoleoyl-CoA + LPA(22:1(13Z)/0:0) => Coenzyme A + PA(22:1(13Z)/18:2(9Z,12Z)); catalysed by 1-acyl-sn-glycerol-3-phosphate acyltransferase alpha (AGPAT1)
4. Water + PA(22:1(13Z)/18:2(9Z,12Z)) => DG(22:1(13Z)/18:2(9Z,12Z)/0:0) + Phosphate; catalysed by Phosphatidate phosphatase LPIN1 (LPIN1)
5. Nervonoyl-CoA + DG(22:1(13Z)/18:2(9Z,12Z)/0:0) => Coenzyme A + TG(22:1(13Z)/18:2(9Z,12Z)/24:1(15Z)); catalysed by Diacylglycerol O-acyltransferase 1 (DGAT1)

Linked pathways:
Glycolysis via Dihydroxyacetone phosphate

Proteins:
Glycerol-3-phosphate acyltransferase 1, mitochondrial (GPAM, Q9HCL2); Glycerol-3-phosphate dehydrogenase [NAD(+)], cytoplasmic (GPD1, P21695); 1-acyl-sn-glycerol-3-phosphate acyltransferase alpha (AGPAT1, Q99943); Diacylglycerol O-acyltransferase 1 (DGAT1, O75907); Phosphatidate phosphatase LPIN1 (LPIN1, Q14693)

Metabolites:
Coenzyme A; DG(22:1(13Z)/18:2(9Z,12Z)/0:0); Dihydroxyacetone phosphate; Erucoyl-CoA; Glycerol 3-phosphate; Hydrogen Ion; LPA(22:1(13Z)/0:0); Linoleoyl-CoA; NAD; NADH; Nervonoyl-CoA; PA(22:1(13Z)/18:2(9Z,12Z)); Phosphate; TG(22:1(13Z)/18:2(9Z,12Z)/24:1(15Z)); Water

Description:
A triglyceride (TG, triacylglycerol, TAG, or triacylglyceride) is an ester derived from glycerol and three fatty acids. Triglycerides are the main constituents of body fat in humans and other animals, as well as vegetable fat. They are also present in the blood to enable the bidirectional transference of adipose fat and blood glucose from the liver, and are a major component of human skin oils. (Wikipedia) De novo biosynthesis of triglycerides is also known as the phosphatidic acid pathway, and it is mainly associated with the liver and adipose tissue. All membrane-localized enzymes are coloured dark green in the image. First, dihydroxyacetone phosphate (or glycerone phosphate) from glycolysis is used by the cytosolic enzyme glycerol-3-phosphate dehydrogenase [NAD(+)] to synthesize sn-glycerol 3-phosphate. Second, the mitochondrial outer membrane enzyme glycerol-3-phosphate acyltransferase esterifies an acyl-group to the sn-1 position of sn-glycerol 3-phosphate to form 1-acyl-sn-glycerol 3-phosphate (lysophosphatidic acid or LPA). The next three steps are localized to the endoplasmic reticulum membrane. The enzyme 1-acyl-sn-glycerol-3-phosphate acyltransferase converts LPA into phosphatidic acid (1,2-diacyl-sn-glycerol 3-phosphate) by esterifying an acyl-group to the sn-2 position of the glycerol backbone. Next, magnesium-dependent phosphatidate phosphatase catalyzes the conversion of phosphatidic acid into diacylglycerol. Last, the enzyme diacylglycerol O-acyltransferase synthesizes triacylglycerol from diacylglycerol and a fatty acyl-CoA.

References:
PMID 18238778, PMID 21873652, PMID 16214399, PMID 8944226, PMID 24549054, PMID 7772607, PMID 14702039, PMID 17974005